Penicillium chrysogenum genome-scale model (SysBioChalmers/RAVEN): Formation of biomass
Organism: Penicillium chrysogenum
14 reactions.

reaction | equation | compartment | EC | gene rule | PMID
r1453: artificial protein synthesis (included for connectivity) | glycyl-tRNA(Gly) [cytosol] + L-alanyl-tRNA(Ala) [cytosol] + L-arginyl-tRNA(Arg) [cytosol] + L-asparaginyl-tRNA(Asn) [cytosol] + L-aspartyl-tRNA(Asp) [cytosol] + L-cysteinyl-tRNA(Cys) [cytosol] + L-glutaminyl-tRNA(Gln) [cytosol] + L-glutamyl-tRNA(Glu) [cytosol] + L-histidyl-tRNA(His) [cytosol] + L-isoleucyl-tRNA(Ile) [cytosol] + L-leucyl-tRNA(Leu) [cytosol] + L-lysyl-tRNA(Lys) [cytosol] + L-methionyl-tRNA(Met) [cytosol] + L-phenylalanyl-tRNA(Phe) [cytosol] + L-prolyl-tRNA(Pro) [cytosol] + L-seryl-tRNA(Ser) [cytosol] + L-threonyl-tRNA(Thr) [cytosol] + L-tryptophanyl-tRNA(Trp) [cytosol] + L-tyrosyl-tRNA(Tyr) [cytosol] + L-valyl-tRNA(Val) [cytosol] + L-asparaginyl-tRNA(Asn) [mitochondria] + L-aspartyl-tRNA(Asp) [mitochondria] + L-glutaminyl-tRNA(Gln) [mitochondria] + L-glutamyl-tRNA(Glu) [mitochondria] + L-isoleucyl-tRNA(Ile) [mitochondria] + L-methionyl-tRNA(Met) [mitochondria] + L-threonyl-tRNA(Thr) [mitochondria] + L-tryptophanyl-tRNA(Trp) [mitochondria] + L-tyrosyl-tRNA(Tyr) [mitochondria] + N-formylmethionyl-tRNA(fMet) [mitochondria] -> artificial protein [cytosol] + 20 transfer RNA [cytosol] + 10 transfer RNA [mitochondria] | several | - | - | -
r1454: acyl-[acyl-carrier protein] formation (mmol/mmol free fatty acids) | 0.02863 hexadecenoyl-[acp] + 0.1393 icosanoyl-[acp] + 0.45802 octadecadienoyl-[acp] + 0.04485 octadecenoyl-[acp] + 0.23139 palmitoyl-[acp] + 0.01193 pentadecanoyl-[acp] + 0.08588 stearoyl-[acp] -> acyl-[acp] | cytosol | - | - | -
r1455: cell wall and storage formation (mmol/g) | 0.1652 alpha,alpha-trehalose + 0.3304 GDP-mannose + 0.8261 UDP-D-galactose + 2.8088 UDP-glucose + 1.5421 UDP-N-acetyl-D-glucosamine -> cellwall + 0.3304 GDP + 5.177 UDP | cytosol | - | - | -
r1463: biomass formation | 0.04 amino acid pool [cytosol] + 104 ATP [cytosol] + 0.25 cellwall [cytosol] + 0.0001 cofactors [cytosol] + 0.01 deoxyribonucleic acids [cytosol] + 0.005 glycerides and free fatty acids [cytosol] + 104 H2O [cytosol] + 1e-05 other lipids [cytosol] + 0.45 protein [cytosol] + 0.08 ribonucleic acids [cytosol] + 0.01 sterol esters [cytosol] + 0.035 phospholipids [extracellular] -> 104 ADP [cytosol] + biomass [cytosol] + 104 phosphate [cytosol] | several | - | - | -
r1456: protein formation (mmol/g) | 34.99 ATP + 0.62095 glycine + 0.58394 L-alanine + 0.55516 L-arginine + 0.14085 L-asparagine + 0.42254 L-aspartate + 0.14804 L-cysteine + 0.72479 L-glutamate + 0.2416 L-glutamine + 0.20561 L-histidine + 0.34543 L-isoleucine + 0.69498 L-leucine + 0.62095 L-lysine + 0.44413 L-methionine + 0.27552 L-phenylalanine + 0.42356 L-proline + 0.42356 L-serine + 0.44001 L-threonine + 0.05757 L-tryptophan + 0.19328 L-tyrosine + 0.57572 L-valine -> 34.99 ADP + 34.99 phosphate + protein | cytosol | - | - | 10799985
r1457: RNA formation (mmol/g) | 0.79 AMP + 7.44 ATP + 0.61 CMP + 0.89 GMP + 7.44 H2O + 0.81 UMP -> 7.44 ADP + 7.44 phosphate + ribonucleic acids | cytosol | - | - | 10799985
r1458: DNA formation (mmol/g) | 11.22 ATP + 0.79 dAMP + 0.86 dCMP + 0.86 dGMP + 0.79 dTMP + 11.22 H2O -> 11.22 ADP + deoxyribonucleic acids + 11.22 phosphate | cytosol | - | - | -
r1459: amino acid pool (mmol/g) | 0.25719 glycine + 0.04822 L-2-aminoadipate + 1.0449 L-alanine + 0.20897 L-arginine + 0.27327 L-asparagine + 0.46616 L-aspartate + 0.04019 L-cysteine + 2.0415 L-glutamate + 1.3342 L-glutamine + 0.22504 L-histidine + 0.10448 L-isoleucine + 0.1286 L-leucine + 0.17682 L-lysine + 0.04019 L-methionine + 0.04019 L-phenylalanine + 0.41392 L-proline + 0.37775 L-serine + 0.24916 L-threonine + 0.01607 L-tryptophan + 0.04822 L-tyrosine + 0.1286 L-valine -> amino acid pool | cytosol | - | - | -
r1460: phospholipid formation (mmol/g) | 0.04314 cardiolipin + 0.3783 phosphatidylcholines + 0.85994 phosphatidylethanolamines + 0.00887 phosphatidylserine + 0.00012 trigalactosyldimannosylinositol-P-ceramide -> phospholipids | cytosol | - | - | -
r1461: glycerides formation (mmol/g) | 0.07179 diglycerides + 0.37947 free fatty acids + 0.63411 monoglycerides + 0.71743 triglycerides -> glycerides and free fatty acids | cytosol | - | - | -
r1462: sterolesters formation (mmol/g) | 0.4992 ergosterol ester + 1.694 ergosterol -> sterol esters | cytosol | - | - | -
r1464: other lipids formation | cerebrin 1 + cerebrin 2 + digalactosyl-diacylglycerol + galactosylceramides + glucocerebroside 1 + glucocerebroside 2 + hexadecadienoate + octadecatrienoate -> other lipids | cytosol | - | - | -
r1465: cofactor pool | biotin [cytosol] + CoA [cytosol] + NADH [cytosol] + NADPH [cytosol] + siroheme [cytosol] + tetrahydrofolyl-(Glu)n [cytosol] + thiamin diphosphate [cytosol] + ubiquinone [cytosol] + FAD [mitochondria] + folates [mitochondria] + heme a [mitochondria] -> cofactors [cytosol] | several | - | - | -
r1466: ATP maintenance | 4.14 ATP + 4.14 H2O -> 4.14 ADP + 4.14 phosphate | cytosol | - | - | -